Fatty acid metabolism - Bacillus sp. N1-1
KEGG pathway bacn01212
Organism: Bacillus sp. N1-1 (Prokaryotes > Bacteria > Bacilli > Bacillus)
Genes are placed on KEGG's reference pathway by orthology. The organism may not use every step.
Only part of this genome's gene assignments is listed here.
Class: Pathway map

[Fatty acid biosynthesis, elongation (module M00083, complete in this genome)]
1. Acetyl-[acyl-carrier protein] + Malonyl-[acyl-carrier protein] => Acetoacetyl-[acp]. Acetyl-[acyl-carrier protein] + Malonyl-[acyl-carrier protein] <=> Acetoacetyl-[acp] + CO2 + Acyl-carrier protein (R04355, EC 2.3.1.179). Catalysed by 3-oxoacyl-[acyl-carrier-protein] synthase II: fabF (GNK04_09055).
2. Acetoacetyl-[acp] => (3R)-3-Hydroxybutanoyl-[acyl-carrier protein]. Reaction R04533.
3. (3R)-3-Hydroxybutanoyl-[acyl-carrier protein] => But-2-enoyl-[acyl-carrier protein]. Reaction R04428.
4. But-2-enoyl-[acyl-carrier protein] => Butyryl-[acp]. Butyryl-[acp] + NAD+ <=> But-2-enoyl-[acyl-carrier protein] + NADH + H+ (R04429, EC 1.3.1.9). Catalysed by enoyl-[acyl-carrier protein] reductase I: fabI (GNK04_09225). Alternatively: Butyryl-[acp] + NADP+ <=> But-2-enoyl-[acyl-carrier protein] + NADPH + H+ (R04430, EC 1.3.1.10, 1.3.1.104). Catalysed by enoyl-[acyl-carrier protein] reductase I: fabI; enoyl-[acyl-carrier protein] reductase III: fabL (GNK04_13880).
5. Butyryl-[acp] + Malonyl-[acyl-carrier protein] => 3-Oxohexanoyl-[acp]. Butyryl-[acp] + Malonyl-[acyl-carrier protein] <=> 3-Oxohexanoyl-[acp] + CO2 + Acyl-carrier protein (R04952, EC 2.3.1.179). Catalysed by 3-oxoacyl-[acyl-carrier-protein] synthase II: fabF.
6. 3-Oxohexanoyl-[acp] => (3R)-3-Hydroxyhexanoyl-[acyl-carrier protein]. Reaction R04953.
7. (3R)-3-Hydroxyhexanoyl-[acyl-carrier protein] => trans-Hex-2-enoyl-[acp]. Reaction R04954.
8. trans-Hex-2-enoyl-[acp] => Hexanoyl-[acp]. Hexanoyl-[acp] + NAD+ <=> trans-Hex-2-enoyl-[acp] + NADH + H+ (R04955, EC 1.3.1.9). Catalysed by enoyl-[acyl-carrier protein] reductase I: fabI. Alternatively: Hexanoyl-[acp] + NADP+ <=> trans-Hex-2-enoyl-[acp] + NADPH + H+ (R04956, EC 1.3.1.10, 1.3.1.104). Catalysed by enoyl-[acyl-carrier protein] reductase I: fabI; enoyl-[acyl-carrier protein] reductase III: fabL.
9. Hexanoyl-[acp] + Malonyl-[acyl-carrier protein] => 3-Oxooctanoyl-[acp]. Hexanoyl-[acp] + Malonyl-[acyl-carrier protein] <=> 3-Oxooctanoyl-[acp] + CO2 + Acyl-carrier protein (R04957, EC 2.3.1.179). Catalysed by 3-oxoacyl-[acyl-carrier-protein] synthase II: fabF.
10. 3-Oxooctanoyl-[acp] => (3R)-3-Hydroxyoctanoyl-[acyl-carrier protein]. Reaction R04536.
11. (3R)-3-Hydroxyoctanoyl-[acyl-carrier protein] => trans-Oct-2-enoyl-[acp]. Reaction R04537.
12. trans-Oct-2-enoyl-[acp] => Octanoyl-[acp]. Octanoyl-[acp] + NAD+ <=> trans-Oct-2-enoyl-[acp] + NADH + H+ (R04958, EC 1.3.1.9). Catalysed by enoyl-[acyl-carrier protein] reductase I: fabI. Alternatively: Octanoyl-[acp] + NADP+ <=> trans-Oct-2-enoyl-[acp] + NADPH + H+ (R04959, EC 1.3.1.10, 1.3.1.104). Catalysed by enoyl-[acyl-carrier protein] reductase I: fabI; enoyl-[acyl-carrier protein] reductase III: fabL.
13. Octanoyl-[acp] + Malonyl-[acyl-carrier protein] => 3-Oxodecanoyl-[acp]. Octanoyl-[acp] + Malonyl-[acyl-carrier protein] <=> 3-Oxodecanoyl-[acp] + CO2 + Acyl-carrier protein (R04960, EC 2.3.1.179). Catalysed by 3-oxoacyl-[acyl-carrier-protein] synthase II: fabF.
14. 3-Oxodecanoyl-[acp] => (3R)-3-Hydroxydecanoyl-[acyl-carrier protein]. Reaction R04534.
15. (3R)-3-Hydroxydecanoyl-[acyl-carrier protein] => trans-Dec-2-enoyl-[acp]. Reaction R04535.
16. trans-Dec-2-enoyl-[acp] => Decanoyl-[acp]. Decanoyl-[acp] + NAD+ <=> trans-Dec-2-enoyl-[acp] + NADH + H+ (R04961, EC 1.3.1.9). Catalysed by enoyl-[acyl-carrier protein] reductase I: fabI. Alternatively: Decanoyl-[acp] + NADP+ <=> trans-Dec-2-enoyl-[acp] + NADPH + H+ (R04962, EC 1.3.1.10, 1.3.1.104). Catalysed by enoyl-[acyl-carrier protein] reductase I: fabI; enoyl-[acyl-carrier protein] reductase III: fabL.
17. Decanoyl-[acp] + Malonyl-[acyl-carrier protein] => 3-Oxododecanoyl-[acp]. Decanoyl-[acp] + Malonyl-[acyl-carrier protein] <=> 3-Oxododecanoyl-[acp] + CO2 + Acyl-carrier protein (R04963, EC 2.3.1.179). Catalysed by 3-oxoacyl-[acyl-carrier-protein] synthase II: fabF.
18. 3-Oxododecanoyl-[acp] => (3R)-3-Hydroxydodecanoyl-[acyl-carrier protein]. Reaction R04964.
19. (3R)-3-Hydroxydodecanoyl-[acyl-carrier protein] => trans-Dodec-2-enoyl-[acp]. Reaction R04965.
20. trans-Dodec-2-enoyl-[acp] => Dodecanoyl-[acyl-carrier protein]. Dodecanoyl-[acyl-carrier protein] + NAD+ <=> trans-Dodec-2-enoyl-[acp] + NADH + H+ (R04724, EC 1.3.1.9). Catalysed by enoyl-[acyl-carrier protein] reductase I: fabI. Alternatively: Dodecanoyl-[acyl-carrier protein] + NADP+ <=> trans-Dodec-2-enoyl-[acp] + NADPH + H+ (R04725, EC 1.3.1.10, 1.3.1.104). Catalysed by enoyl-[acyl-carrier protein] reductase I: fabI; enoyl-[acyl-carrier protein] reductase III: fabL.
21. Dodecanoyl-[acyl-carrier protein] + Malonyl-[acyl-carrier protein] => 3-Oxotetradecanoyl-[acp]. Dodecanoyl-[acyl-carrier protein] + Malonyl-[acyl-carrier protein] <=> 3-Oxotetradecanoyl-[acp] + CO2 + Acyl-carrier protein (R04726, EC 2.3.1.179). Catalysed by 3-oxoacyl-[acyl-carrier-protein] synthase II: fabF.
22. 3-Oxotetradecanoyl-[acp] => (3R)-3-Hydroxytetradecanoyl-[acyl-carrier protein]. Reaction R04566.
23. (3R)-3-Hydroxytetradecanoyl-[acyl-carrier protein] => trans-Tetradec-2-enoyl-[acp]. Reaction R04568.
24. trans-Tetradec-2-enoyl-[acp] => Tetradecanoyl-[acp]. Tetradecanoyl-[acp] + NAD+ <=> trans-Tetradec-2-enoyl-[acp] + NADH + H+ (R04966, EC 1.3.1.9). Catalysed by enoyl-[acyl-carrier protein] reductase I: fabI. Alternatively: Tetradecanoyl-[acp] + NADP+ <=> trans-Tetradec-2-enoyl-[acp] + NADPH + H+ (R04967, EC 1.3.1.10, 1.3.1.104). Catalysed by enoyl-[acyl-carrier protein] reductase I: fabI; enoyl-[acyl-carrier protein] reductase III: fabL.
25. Tetradecanoyl-[acp] + Malonyl-[acyl-carrier protein] => 3-Oxohexadecanoyl-[acp]. Tetradecanoyl-[acp] + Malonyl-[acyl-carrier protein] <=> 3-Oxohexadecanoyl-[acp] + CO2 + Acyl-carrier protein (R04968, EC 2.3.1.179). Catalysed by 3-oxoacyl-[acyl-carrier-protein] synthase II: fabF.
26. 3-Oxohexadecanoyl-[acp] => (3R)-3-Hydroxypalmitoyl-[acyl-carrier protein]. Reaction R04543.
27. (3R)-3-Hydroxypalmitoyl-[acyl-carrier protein] => trans-Hexadec-2-enoyl-[acp]. Reaction R04544.
28. trans-Hexadec-2-enoyl-[acp] => Hexadecanoyl-[acp]. Hexadecanoyl-[acp] + NAD+ <=> trans-Hexadec-2-enoyl-[acp] + NADH + H+ (R04969, EC 1.3.1.9). Catalysed by enoyl-[acyl-carrier protein] reductase I: fabI. Alternatively: Hexadecanoyl-[acp] + NADP+ <=> trans-Hexadec-2-enoyl-[acp] + NADPH + H+ (R04970, EC 1.3.1.10, 1.3.1.104). Catalysed by enoyl-[acyl-carrier protein] reductase I: fabI; enoyl-[acyl-carrier protein] reductase III: fabL.

[Further reactions]
* Acetyl-CoA + Malonyl-[acyl-carrier protein] => Acetoacetyl-[acp]. Acetyl-CoA + Malonyl-[acyl-carrier protein] <=> Acetoacetyl-[acp] + CoA + CO2 (R10707, EC 2.3.1.180). Catalysed by 3-oxoacyl-[acyl-carrier-protein] synthase III: fabH (GNK04_09050).
* Hexadecanoyl-[acp] => 3-Oxostearoyl-[acp]. Hexadecanoyl-[acp] + Malonyl-[acyl-carrier protein] <=> 3-Oxostearoyl-[acp] + Acyl-carrier protein + CO2 (R07762, EC 2.3.1.179). Catalysed by 3-oxoacyl-[acyl-carrier-protein] synthase II: fabF.
* (2E)-Octadecenoyl-[acp] => Octadecanoyl-[acyl-carrier protein]. (2E)-Octadecenoyl-[acp] + NADH + H+ <=> Octadecanoyl-[acyl-carrier protein] + NAD+ (R07765, EC 1.3.1.9). Catalysed by enoyl-[acyl-carrier protein] reductase I: fabI.

[Modules complete in this genome]
* Fatty acid biosynthesis, elongation (M00083)
